SRR9206142.asm1 (Gibbons-Lab/2021_microbiome_course_data): Histidine metabolism
Organism: an organism or community that the file does not name
19 reactions and 19 genes.
The model file names no subsystems; reactions are grouped by the subsystem or pathway that their identifiers have in BiGG, VMH, KEGG or MetaCyc, so a group may be only a fragment of its pathway.

- Allantoate + H2O <-> (-)-Ureidoglycolate + Urea in the cytosol. Allantoate amidinohydrolase  reversible (EC 3.5.3.4), no gene assigned.
- N-Formyl-L-glutamate + H2O -> Formate + L-Glutamate + H+ in the cytosol. N-Formyl-L-glutamate amidohydrolase (EC 3.5.1.68), no gene assigned.
- L-Glutamate + 3-(Imidazol-4-yl)-2-oxopropyl phosphate -> 2-Oxoglutarate + L-Histidinol phosphate in the cytosol. Histidinol-phosphate transaminase (EC 2.6.1.9), encoded by k141_1835_59 or k141_2107_1 or k141_3037_79 or k141_860_37 or (k141_1559_27 and k141_2284_18) or (k141_1559_27 and k141_3037_79).
- H2O + L-Histidinol phosphate -> L-Histidinol + Phosphate in the cytosol. Histidinol-phosphatase (EC 3.1.3.15), encoded by k141_2225_39 or k141_860_38.
- H2O + L-Histidinol + 2 NAD+ -> 3 H+ + L-Histidine + 2 NADH in the cytosol. Histidinol dehydrogenase, cytosol (EC 1.1.1.23), encoded by k141_860_36.
- L-Histidine -> Ammonium + Urocanate in the cytosol. Histidase r (EC 4.3.1.3), encoded by k141_2040_17.
- H2O + Urocanate -> 4-Imidazolone-5-propanoate in the cytosol. Urocanase (EC 4.2.1.49), encoded by k141_2040_21.
- 4-Imidazolone-5-propanoate + H2O -> N-Formimidoyl-L-glutamate in the cytosol. Imidazolonepropionase (EC 3.5.2.7), encoded by k141_2040_19.
- N-Formimidoyl-L-glutamate + 5,6,7,8-Tetrahydrofolate -> 5-Formiminotetrahydrofolate + L-Glutamate in the cytosol. Formimidoyltransferase cyclodeaminase (EC 2.1.2.5, 4.3.1.4), encoded by k141_2040_20.
- H2O + L-Histidinol + 2 NAD+ -> 3 H+ + L-Histidine + 2 NADH in the cytosol. Histidinol dehydrogenase (EC 1.1.1.23), encoded by k141_860_36.
- L-Histidinol + NAD+ <-> H+ + L-histidinal + NADH in the cytosol. Histidinol dehydrogenase step (Histidinal forming), encoded by k141_860_36.
- H2O + L-histidinal + NAD+ -> 2 H+ + L-Histidine + NADH in the cytosol. Histidinol dehydrogenase (histidine forming), encoded by k141_860_36.
- ATP + Alpha-D-Ribose 5-phosphate <-> AMP + H+ + 5-Phospho-alpha-D-ribose 1-diphosphate in the cytosol. Phosphoribosylpyrophosphate synthetase (EC 2.7.6.1), encoded by k141_1014_163.
- ATP + 5-Phospho-alpha-D-ribose 1-diphosphate -> Diphosphate + 1-(5-Phosphoribosyl)-ATP in the cytosol. ATP phosphoribosyltransferase (EC 2.4.2.17), encoded by k141_860_35.
- H2O + 1-(5-Phosphoribosyl)-ATP -> H+ + Diphosphate + 1-(5-Phosphoribosyl)-AMP in the cytosol. Phosphoribosyl-ATP pyrophosphatase (EC 3.6.1.31), encoded by k141_1559_24 or k141_2962_85 or k141_860_36.
- H2O + 1-(5-Phosphoribosyl)-AMP -> 1-(5-Phosphoribosyl)-5-[(5-phosphoribosylamino)methylideneamino]imidazole-4-carboxamide in the cytosol. Phosphoribosyl-AMP cyclohydrolase (EC 3.5.4.19), encoded by k141_1559_24 or k141_860_36.
- 1-(5-Phosphoribosyl)-5-[(5-phosphoribosylamino)methylideneamino]imidazole-4-carboxamide <-> 5-[(5-phospho-1-deoxyribulos-1-ylamino)methylideneamino]-1-(5-phosphoribosyl)imidazole-4-carboxamide in the cytosol. 1-(5-phosphoribosyl)-5-[(5-phosphoribosylamino)methylideneamino)imidazole-4-carboxamide isomerase (EC 5.3.1.16), encoded by k141_1559_26.
- L-Glutamine + 5-[(5-phospho-1-deoxyribulos-1-ylamino)methylideneamino]-1-(5-phosphoribosyl)imidazole-4-carboxamide -> 5-Amino-1-(5-Phospho-D-ribosyl)imidazole-4-carboxamide + D-erythro-1-(Imidazol-4-yl)glycerol 3-phosphate + L-Glutamate + H+ in the cytosol. Imidazole-glycerol-3-phosphate synthase (EC 2.4.2.-, 4.1.3.-), encoded by k141_1559_25 or k141_1559_27 or (k141_1559_25 and k141_1559_27).
- D-erythro-1-(Imidazol-4-yl)glycerol 3-phosphate -> H2O + 3-(Imidazol-4-yl)-2-oxopropyl phosphate in the cytosol. Imidazoleglycerol-phosphate dehydratase (EC 4.2.1.19), encoded by k141_860_38.